KBase model GCF_000231385.2: genome-scale metabolic model of Desulfosporosinus meridiei DSM 13257

The model has 1117 reactions, 1071 metabolites and 896 genes. Metabolites by compartment: cytosol 985, extracellular space 86.
The model file names no subsystems; reactions are grouped by the subsystem or pathway that their identifiers have in BiGG, VMH, KEGG or MetaCyc, so a group may be only a fragment of its pathway.

Subsystems (reactions, genes):
- Reactions with no subsystem: 249, 211
- Glycerophospholipid metabolism: 100, 23
- Exchange and demand reactions: 87, 0
- Transport: 59, 66
- Purine metabolism: 46, 54
- Pyrimidine metabolism: 40, 38
- Porphyrin and chlorophyll metabolism: 33, 24
- Transport, Inner Membrane: 23, 42
- Glycine, serine and threonine metabolism: 22, 34
- Arginine and proline metabolism: 21, 18
- Fatty acid biosynthesis: 20, 20
- Phenylalanine, tyrosine and tryptophan biosynthesis: 19, 23
- Cysteine and methionine metabolism: 17, 33
- Fatty acid elongation: 17, 16
- Histidine metabolism: 15, 18
- Glycolysis / Gluconeogenesis: 14, 23
- Glyoxylate and dicarboxylate metabolism: 14, 28
- Folate biosynthesis: 13, 10
- Oxidative Phosphorylation: 13, 43
- Terpenoid backbone biosynthesis: 12, 11
- Pantothenate and CoA biosynthesis: 11, 11
- Alanine, aspartate and glutamate metabolism: 11, 25
- Ubiquinone and other terpenoid-quinone biosynthesis: 11, 10
- Nicotinate and nicotinamide metabolism: 10, 13
- Amino sugar and nucleotide sugar metabolism: 10, 14
- Riboflavin metabolism: 9, 5
- One carbon pool by folate: 9, 8
- Lysine biosynthesis: 9, 8
- Inorganic Ion Transport and Metabolism: 8, 22
- Valine, leucine and isoleucine biosynthesis: 8, 7
- Valine, leucine and isoleucine degradation: 8, 20
- Pentose phosphate pathway: 8, 8
- Peptidoglycan biosynthesis: 7, 4
- Citrate cycle (TCA cycle): 7, 9
- Vitamin B6 metabolism: 7, 8
- Thiamine metabolism: 7, 7
- Pyruvate metabolism: 7, 11
- Propanoate metabolism: 7, 7
- Nitrogen metabolism: 6, 9
- Cofactor and Prosthetic Group Biosynthesis: 5, 7
- Streptomycin biosynthesis: 5, 8
- Lysine degradation: 5, 12
- Methane metabolism: 5, 6
- Phenylalanine metabolism: 4, 12
- Alternate Carbon Metabolism: 4, 8
- Transport, extracellular: 4, 10
- beta-Alanine metabolism: 4, 6
- Butanoate metabolism: 4, 10
- Fatty Acid Degradation: 3, 16
- D-Glutamine and D-glutamate metabolism: 3, 3
- Glutathione metabolism: 3, 6
- Glycerolipid metabolism: 3, 4
- Biosynthesis of siderophore group nonribosomal peptides: 2, 2
- Pentose and glucuronate interconversions: 2, 2
- glycerol-3-phosphate to cytochrome bo oxidase electron transfer: 2, 2
- Taurine and hypotaurine metabolism: 2, 2
- Naphthalene degradation: 2, 2
- Carbon fixation in photosynthetic organisms: 2, 3
- Aminobenzoate degradation: 2, 2
- Galactose metabolism: 2, 5
- Lipopolysaccharide biosynthesis: 2, 2
- superpathway of chorismate metabolism: 2, 1
- Tyrosine metabolism: 2, 2
- Citric Acid Cycle: 2, 3
- Fructose and mannose metabolism: 2, 2
- adenosylcobalamin biosynthesis II (aerobic): 2, 1
- D-Alanine metabolism: 2, 3
- long-chain fatty acid activation: 2, 7
- Valine, leucine, and isoleucine metabolism: 2, 6
- Benzoate degradation: 1, 3
- (aminomethyl)phosphonate degradation: 1, 1
- Cysteine Metabolism: 1, 3
- Transport, Vacuolar: 1, 0
- Purine and Pyrimidine Biosynthesis: 1, 2
- poly(ribitol phosphate) wall teichoic acid biosynthesis I (B. subtilis): 1, 1
- Sulfur metabolism: 1, 4
- Teichoic acid biosynthesis: 1, 4
- superpathway of phospholipid biosynthesis I (bacteria): 1, 2
- Peptidoglycan Metabolism: 1, 1
- Lipoic acid metabolism: 1, 1
- superoxide radicals degradation: 1, 1
- Oxidoreduction of electron transfer metabolites: 1, 12
- rubber biosynthesis: 1, 1
- molybdenum cofactor biosynthesis: 1, 1
- ATP biosynthesis: 1, 5
- ophiobolin F biosynthesis: 1, 4
- enterobacterial common antigen biosynthesis: 1, 1
- aerobic respiration I (cytochrome c): 1, 3
- Quinone Biosynthesis: 1, 4
- Selenocompound metabolism: 1, 2
- Central Metabolism: 1, 4
- Carbon fixation pathways in prokaryotes: 1, 3
- Channel-type facilitator: 1, 5
- Styrene degradation: 1, 1
- Nucleotide Metabolism: 1, 1
- superpathway of histidine, purine, and pyrimidine biosynthesis: 1, 2
- Transport, Outer Membrane Porin: 1, 1
- Tryptophan metabolism: 1, 1
- sedoheptulose bisphosphate bypass: 1, 2
- Transport, periplasmatic: 1, 1
- Fatty acid activation: 1, 7
- L-carnitine degradation I: 1, 1
- Toluene degradation: 1, 0
- L-lysine biosynthesis I: 1, 0
- Fatty acid synthesis: 1, 0
- L-leucine degradation I: 1, 0

Biomass reaction GramPositiveBiomass auto biomass: 41.2914 ATP + 0.00793966 NAD + 0.00793966 NADP + 0.00793966 CoA + 0.00793966 FAD + 0.00793966 Pyridoxal phosphate + 0.00793966 S-Adenosyl-L-methionine + 0.261005 L-Glutamate + 0.00793966 Heme + 0.00793966 Mn2+ + 0.409331 Glycine + 0.00793966 Zn2+ + 0.267561 L-Alanine + 0.0424026 GTP + 0.323695 L-Lysine + 0.148326 L-Aspartate + 0.00793966 GSH + 0.00793966 Sulfate + 0.193398 L-Arginine + 0.0261242 CTP + 0.261005 L-Glutamine + 0.216753 L-Serine + 0.00793966 TPP + 0.00793966 Cu2+ + 0.113498 L-Methionine + 0.0282247 UTP + 0.00793966 Ca2+ + 0.0544956 L-Tryptophan + 0.176189 L-Phenylalanine + 41.257 H+ + 0.11104 L-Tyrosine + 0.056954 L-Cysteine + 0.00793966 Tetrahydrofolate + 0.00793966 Cl- + 0.34746 L-Leucine + 0.0156416 dATP + 0.00793966 Putrescine + 0.0819482 L-Histidine + 0.161028 L-Proline + 0.148326 L-Asparagine + 0.00793966 Co2+ + 0.307716 L-Valine + 0.186842 L-Threonine + 0.00793966 Calomide + 0.00793966 10-Formyltetrahydrofolate + 0.00793966 K+ + 0.00793966 Riboflavin + 0.011234 dGTP + 0.00793966 Mg + 0.00793966 Spermidine + 0.270429 L-Isoleucine + 0.00793966 5-Methyltetrahydrofolate + 0.011234 dCTP + 0.0156416 TTP + 0.00793966 Siroheme + 0.00180606 Bactoprenyl diphosphate + 0.00793966 Fe2+ + 0.00793966 fe3 + 0.00180606 tcam + 0.00793966 ACP + 0.00793966 2-Demethylmenaquinone 8 + 0.00793966 Menaquinone 8 + 0.00858713 phosphatidylethanolamine dioctadecanoyl + 0.00858713 Phosphatidylglycerol dioctadecanoyl + 0.00793966 Ubiquinone-8 + 0.00180606 Peptidoglycan polymer (n subunits) + 0.00180606 glycerol teichoic acid (n=45), linked, unsubstituted + 0.00180606 glycerol teichoic acid (n=45), linked, D-ala substituted + 0.00180606 glycerol teichoic acid (n=45), linked, glucose substituted + 0.00858713 Diisoheptadecanoylphosphatidylethanolamine + 0.00858713 Dianteisoheptadecanoylphosphatidylethanolamine + 0.00858713 Diisoheptadecanoylphosphatidylglycerol + 0.00858713 Dianteisoheptadecanoylphosphatidylglycerol + 0.00180606 Stearoyllipoteichoic acid (n=24), linked, unsubstituted + 0.00180606 Isoheptadecanoyllipoteichoic acid (n=24), linked, unsubstituted + 0.00180606 Anteisoheptadecanoyllipoteichoic acid (n=24), linked, unsubstituted + 0.00180606 Stearoyllipoteichoic acid (n=24), linked, glucose substituted + 0.00180606 Isoheptadecanoyllipoteichoic acid (n=24), linked, glucose substituted + 0.00180606 Anteisoheptadecanoyllipoteichoic acid (n=24), linked, glucose substituted + 0.00180606 Stearoyllipoteichoic acid (n=24), linked, N-acetyl-D-glucosamine + 0.00180606 Isoheptadecanoyllipoteichoic acid (n=24), linked, N-acetyl-D-glucosamine + 0.00180606 Anteisoheptadecanoyllipoteichoic acid (n=24), linked, N-acetyl-D-glucosamine + 0.00180606 Stearoyllipoteichoic acid (n=24), linked, D-alanine substituted + 0.00180606 Isoheptadecanoyllipoteichoic acid (n=24), linked, D-alanine substituted + 0.00180606 Anteisoheptadecanoyllipoteichoic acid (n=24), linked, D-alanine substituted + 0.00858713 Stearoylcardiolipin (B. subtilis) + 0.00858713 Isoheptadecanoylcardiolipin (B. subtilis) + 0.00858713 Anteisoheptadecanoylcardiolipin (B. subtilis) + Protein biosynthesis + DNA replication + RNA transcription => 45.354 H2O + 41.257 ADP + 41.2491 Phosphate + 0.184898 PPi + 0.00793966 Dimethylbenzimidazole + 0.00793966 Cobinamide + Biomass + 0.00793966 apo-ACP + 0.00722423 Peptidoglycan polymer (n-1 subunits)